One subsystem of Latilactobacillus_curvatus_ELA204100_testmultiplegenomes (TheMEMOLab/SalmonMicrobialGenomeAtlas_SMGA), a genome-scale metabolic model of Latilactobacillus curvatus: 6 reactions and 1 gene.
The model file names no subsystems; reactions are grouped by the subsystem or pathway that their identifiers have in BiGG, VMH, KEGG or MetaCyc, so a group may be only a fragment of its pathway.

- Acetyl-CoA + Butanoyl-CoA <-> CoA + 3-Oxohexanoyl-CoA in the cytosol. butanoyl CoA acetyl CoA C butanoyltransferase (EC 2.3.1.16, 2.3.1.9), encoded by Latilactobacillus_curvatus_ELA204100__testmultiplegenomes.RAST.CDS.111 or Latilactobacillus_curvatus_ELA204100__testmultiplegenomes.RAST.CDS.111.
- Acetyl-CoA + Octanoyl-CoA (n-C8:0CoA) <-> CoA + 3-Oxodecanoyl-CoA in the cytosol. Octanoyl CoA acetyl CoA C acyltransferase (EC 2.3.1.16), encoded by Latilactobacillus_curvatus_ELA204100__testmultiplegenomes.RAST.CDS.111 or Latilactobacillus_curvatus_ELA204100__testmultiplegenomes.RAST.CDS.111.
- Acetyl-CoA + Tetradecanoyl-CoA (n-C14:0CoA) <-> CoA + 3-Oxohexadecanoyl-CoA in the cytosol. myristoyl CoA acetylCoA C myristoyltransferase (EC 2.3.1.155, 2.3.1.16), encoded by Latilactobacillus_curvatus_ELA204100__testmultiplegenomes.RAST.CDS.111.
- Acetyl-CoA + Decanoyl-CoA (n-C10:0CoA) <-> CoA + 3-Oxododecanoyl-CoA in the cytosol. Decanoyl CoA acetyl CoA C acyltransferase (EC 2.3.1.16), encoded by Latilactobacillus_curvatus_ELA204100__testmultiplegenomes.RAST.CDS.111 or Latilactobacillus_curvatus_ELA204100__testmultiplegenomes.RAST.CDS.111.
- Acetyl-CoA + Hexanoyl-CoA (n-C6:0CoA) <-> CoA + 3-Oxooctanoyl-CoA in the cytosol. Hexanoyl CoA acetyl CoA C acyltransferase (EC 2.3.1.16), encoded by Latilactobacillus_curvatus_ELA204100__testmultiplegenomes.RAST.CDS.111.
- Acetyl-CoA + Dodecanoyl-CoA (n-C12:0CoA) <-> CoA + 3-Oxotetradecanoyl-CoA in the cytosol. Lauroyl CoA acetyl CoA C acyltransferase (EC 2.3.1.16), encoded by Latilactobacillus_curvatus_ELA204100__testmultiplegenomes.RAST.CDS.111 or Latilactobacillus_curvatus_ELA204100__testmultiplegenomes.RAST.CDS.111.

Subsystem: Fatty acid elongation